# Arginine biosynthesis - Paenibacillus sp. PK1-4R
KEGG pathway papk00220
Organism: Paenibacillus sp. PK1-4R
Projected from a reference pathway through KEGG orthologs, so not all of it need apply to this organism.
Only part of this genome's gene assignments is listed here.
Class: Metabolism > Amino acid metabolism

## Reactions
  Urea => Ammonia + HCO3-. Urea + 2 H2O <=> HCO3- + 2 Ammonia (R13420, EC 3.5.1.5). Catalysed by urease subunit alpha: ureC (QNO02_06895).
